A KEGG organism pathway
Organism: Rhizobium sp. 11515TR (Prokaryotes > Bacteria > Alphaproteobacteria > Rhizobium)
Projected from a reference pathway through KEGG orthologs, so not all of it need apply to this organism.

Reaction sequence 1:
(1) beta-D-Glucose 6-phosphate => D-Glucono-1,5-lactone 6-phosphate. beta-D-Glucose 6-phosphate + NADP+ <=> D-Glucono-1,5-lactone 6-phosphate + NADPH + H+ (R02736, EC 1.1.1.363, 1.1.1.49). Catalysed by glucose-6-phosphate 1-dehydrogenase: zwf (CKA34_06610), CKA34_08270. Alternatively: beta-D-Glucose 6-phosphate + NAD+ <=> D-Glucono-1,5-lactone 6-phosphate + NADH + H+ (R10907, EC 1.1.1.363). Catalysed by glucose-6-phosphate 1-dehydrogenase: zwf, CKA34_08270.
(2) D-Glucono-1,5-lactone 6-phosphate => 6-Phospho-D-gluconate. D-Glucono-1,5-lactone 6-phosphate + H2O <=> 6-Phospho-D-gluconate (R02035, EC 3.1.1.31). Catalysed by 6-phosphogluconolactonase: pgl (CKA34_06605); 6-phosphogluconolactonase: CKA34_20070, CKA34_29540.
(3) 6-Phospho-D-gluconate => D-Ribulose 5-phosphate. 6-Phospho-D-gluconate + NADP+ <=> D-Ribulose 5-phosphate + CO2 + NADPH + H+ (R01528, EC 1.1.1.44). Catalysed by 6-phosphogluconate dehydrogenase: gnd (CKA34_12650), CKA34_13500. Alternatively: 6-Phospho-D-gluconate + NAD+ <=> D-Ribulose 5-phosphate + CO2 + NADH + H+ (R10221, EC 1.1.1.343). Catalysed by 6-phosphogluconate dehydrogenase: gnd, CKA34_13500.
(4) D-Ribulose 5-phosphate <=> D-Xylulose 5-phosphate (R01529, EC 5.1.3.1). Catalysed by ribulose-phosphate 3-epimerase: CKA34_13160, CKA34_26330.
(5) From the product of step 3: D-Ribulose 5-phosphate <=> D-Ribose 5-phosphate. D-Ribose 5-phosphate <=> D-Ribulose 5-phosphate (R01056, EC 5.3.1.6). Catalysed by ribose 5-phosphate isomerase A: CKA34_13595.
(6) D-Ribose 5-phosphate + D-Xylulose 5-phosphate <=> Sedoheptulose 7-phosphate + D-Glyceraldehyde 3-phosphate. Sedoheptulose 7-phosphate + D-Glyceraldehyde 3-phosphate <=> D-Ribose 5-phosphate + D-Xylulose 5-phosphate (R01641, EC 2.2.1.1). Catalysed by transketolase: tkt (CKA34_17635), CKA34_28170, CKA34_28175, CKA34_29415, CKA34_29420.
(7) Sedoheptulose 7-phosphate + D-Glyceraldehyde 3-phosphate <=> D-Erythrose 4-phosphate + D-Fructose 6-phosphate (R08575, EC 2.2.1.2). Catalysed by transaldolase: tal (CKA34_18585).
(8) D-Erythrose 4-phosphate + D-Xylulose 5-phosphate <=> D-Fructose 6-phosphate + D-Glyceraldehyde 3-phosphate. D-Fructose 6-phosphate + D-Glyceraldehyde 3-phosphate <=> D-Erythrose 4-phosphate + D-Xylulose 5-phosphate (R01067, EC 2.2.1.1). Catalysed by transketolase: tkt, CKA34_28170, CKA34_28175, CKA34_29415, CKA34_29420.
(9) D-Fructose 6-phosphate <=> alpha-D-Glucose 6-phosphate. alpha-D-Glucose 6-phosphate <=> D-Fructose 6-phosphate (R13199, EC 5.3.1.9). Catalysed by glucose-6-phosphate isomerase: CKA34_05820.
(10) alpha-D-Glucose 6-phosphate <=> beta-D-Glucose 6-phosphate (R02739, EC 5.3.1.9). Catalysed by glucose-6-phosphate isomerase: CKA34_05820.

Reaction sequence 2:
(1) beta-D-Glucose 6-phosphate => D-Glucono-1,5-lactone 6-phosphate. Reaction R02736 (zwf, CKA34_08270), as in step 1 of reaction sequence 1.
(2) D-Glucono-1,5-lactone 6-phosphate => 6-Phospho-D-gluconate. Reaction R02035 (pgl, CKA34_20070, CKA34_29540), as in step 2 of reaction sequence 1.
(3) 6-Phospho-D-gluconate => 2-Dehydro-3-deoxy-6-phospho-D-gluconate. 6-Phospho-D-gluconate <=> 2-Dehydro-3-deoxy-6-phospho-D-gluconate + H2O (R02036, EC 4.2.1.12). Catalysed by phosphogluconate dehydratase: edd (CKA34_06600).
(4) 2-Dehydro-3-deoxy-6-phospho-D-gluconate <=> D-Glyceraldehyde 3-phosphate + Pyruvate (R05605, EC 4.1.2.14). Catalysed by 2-dehydro-3-deoxyphosphogluconate aldolase / (4S)-4-hydroxy-2-oxoglutarate aldolase: CKA34_18325.

Further reactions:
- D-Fructose 1,6-bisphosphate <=> D-Glyceraldehyde 3-phosphate. D-Fructose 1,6-bisphosphate <=> Glycerone phosphate + D-Glyceraldehyde 3-phosphate (R01068, EC 4.1.2.13). Catalysed by fructose-bisphosphate aldolase, class I: CKA34_17660; fructose-bisphosphate aldolase, class II: CKA34_19780.
- D-Ribose 5-phosphate <=> 5-Phospho-alpha-D-ribose 1-diphosphate. ATP + D-Ribose 5-phosphate <=> AMP + 5-Phospho-alpha-D-ribose 1-diphosphate (R01049, EC 2.7.6.1). Catalysed by ribose-phosphate pyrophosphokinase: CKA34_15550.
- 2-Dehydro-3-deoxy-D-gluconate => 2-Dehydro-3-deoxy-6-phospho-D-gluconate. ATP + 2-Dehydro-3-deoxy-D-gluconate <=> ADP + 2-Dehydro-3-deoxy-6-phospho-D-gluconate (R01541, EC 2.7.1.45). Catalysed by 2-dehydro-3-deoxygluconokinase: CKA34_15965.
- D-Xylulose 5-phosphate => D-Glyceraldehyde 3-phosphate. D-Xylulose 5-phosphate + Orthophosphate <=> Acetyl phosphate + D-Glyceraldehyde 3-phosphate + H2O (R01621, EC 4.1.2.9). Catalysed by xylulose-5-phosphate/fructose-6-phosphate phosphoketolase: CKA34_27485, CKA34_30660.
- D-Fructose 6-phosphate <=> D-Fructose 1,6-bisphosphate. Diphosphate + D-Fructose 6-phosphate <=> Orthophosphate + D-Fructose 1,6-bisphosphate (R00764, EC 2.7.1.90). Catalysed by diphosphate-dependent phosphofructokinase: CKA34_14835.
- D-Fructose 1,6-bisphosphate => D-Fructose 6-phosphate. D-Fructose 1,6-bisphosphate + H2O <=> D-Fructose 6-phosphate + Orthophosphate (R00762, EC 3.1.3.11). Catalysed by fructose-1,6-bisphosphatase I: CKA34_29010.
- alpha-D-Glucose 6-phosphate <=> beta-D-Fructose 6-phosphate (R02740, EC 5.3.1.9). Catalysed by glucose-6-phosphate isomerase: CKA34_05820.
- D-Gluconic acid => 6-Phospho-D-gluconate. ATP + D-Gluconic acid <=> ADP + 6-Phospho-D-gluconate (R01737, EC 2.7.1.12). Catalysed by gluconokinase: CKA34_06780, CKA34_19980.
- D-Gluconic acid => 2-Keto-D-gluconic acid. D-Gluconic acid + FAD <=> 2-Keto-D-gluconic acid + FADH2 (R01741, EC 1.1.99.3). Catalysed by gluconate 2-dehydrogenase alpha chain: CKA34_28830; gluconate 2-dehydrogenase gamma chain: CKA34_28835.
- D-Glycerate => 2-Phospho-D-glycerate. D-Glycerate + ATP <=> 2-Phospho-D-glycerate + ADP (R08572, EC 2.7.1.165). Catalysed by glycerate 2-kinase: CKA34_17240, CKA34_32745, CKA34_33475.
- D-Glucono-1,5-lactone => D-Gluconic acid. D-Glucono-1,5-lactone + H2O <=> D-Gluconic acid (R01519, EC 3.1.1.17). Catalysed by gluconolactonase: CKA34_06230, CKA34_19660, CKA34_19955.
- D-Ribose <=> D-Ribose 5-phosphate. ATP + D-Ribose <=> ADP + D-Ribose 5-phosphate (R01051, EC 2.7.1.15). Catalysed by ribokinase: CKA34_05555, CKA34_33235.
- alpha-D-Ribose 1-phosphate <=> D-Ribose 5-phosphate (R01057, EC 5.4.2.2, 5.4.2.7). Catalysed by phosphoglucomutase: CKA34_18140; phosphopentomutase: CKA34_04325.
- 2-Deoxy-D-ribose 1-phosphate <=> 2-Deoxy-D-ribose 5-phosphate (R02749, EC 5.4.2.7). Catalysed by phosphopentomutase: CKA34_04325.
- 2-Deoxy-D-ribose 5-phosphate <=> D-Glyceraldehyde 3-phosphate. 2-Deoxy-D-ribose 5-phosphate <=> D-Glyceraldehyde 3-phosphate + Acetaldehyde (R01066, EC 4.1.2.4). Catalysed by deoxyribose-phosphate aldolase: CKA34_04300.
- Deoxyribose <=> 2-Deoxy-D-ribose 5-phosphate. 2-Deoxy-D-ribose 5-phosphate + ADP <=> Deoxyribose + ATP (R02750, EC 2.7.1.15). Catalysed by ribokinase: CKA34_05555, CKA34_33235.
- D-Glucose => D-Glucono-1,5-lactone. D-Glucose + Ubiquinone <=> D-Glucono-1,5-lactone + Ubiquinol (R06620, EC 1.1.5.2). Catalysed by quinoprotein glucose dehydrogenase: CKA34_20280, CKA34_26890.
- D-Ribose 1,5-bisphosphate => 5-Phospho-alpha-D-ribose 1-diphosphate. D-Ribose 1,5-bisphosphate + ATP <=> 5-Phospho-alpha-D-ribose 1-diphosphate + ADP (R06836, EC 2.7.4.23). Catalysed by ribose 1,5-bisphosphokinase: phnN (CKA34_03990).

The pathway described above: Pentose phosphate pathway - Rhizobium sp. 11515TR
KEGG pathway rhr00030
Class: Metabolism > Carbohydrate metabolism

The pentose phosphate pathway is a process of glucose turnover that produces NADPH as reducing equivalents and pentoses as essential parts of nucleotides. There are two different phases in the pathway. One is irreversible oxidative phase in which glucose-6P is converted to ribulose-5P by oxidative decarboxylation, and NADPH is generated. The other is reversible non-oxidative phase in which phosphorylated sugars are interconverted to generate xylulose-5P, ribulose-5P, and ribose-5P. Phosphoribosyl pyrophosphate (PRPP) formed from ribose-5P is an activated compound used in the biosynthesis of histidine and purine/pyrimidine nucleotides. This pathway map also shows the Entner-Doudoroff pathway where 6-P-gluconate is dehydrated and then cleaved into pyruvate and glyceraldehyde-3P.

Modules complete in this genome:
- Pentose phosphate pathway (Pentose phosphate cycle) (M00004)
- PRPP biosynthesis, ribose-5P => PRPP (M00005)
- Pentose phosphate pathway, oxidative phase, glucose-6P => ribulose-5P (M00006)
- Pentose phosphate pathway, non-oxidative phase, fructose-6P => ribose-5P (M00007)
- Entner-Doudoroff pathway, glucose-6P => glyceraldehyde-3P + pyruvate (M00008)
